Phosphatidylcholine Biosynthesis PC(14:0/15:0) (SMP0080432, PW081448)

Organism: Bos taurus
Category: Metabolite Pathway / Metabolic
Propagated by homology from SMP0014218

Reactions and transport
1. PS(14:0/15:0) => PE(14:0/15:0) + Carbon dioxide; catalyst: Phosphatidylserine decarboxylase proenzyme, mitochondrial (PISD)
2. Transport: PE(14:0/15:0) [Endoplasmic Reticulum Membrane] => PE(14:0/15:0) [Mitochondrial membrane]
3. Transport: PE(14:0/15:0) [Mitochondrial Inner Membrane] => PE(14:0/15:0) [Mitochondrial membrane]
4. PE(14:0/15:0) + S-Adenosylmethionine => S-Adenosylhomocysteine + PE-NMe(14:0/15:0); catalyst: Phosphatidylethanolamine N-methyltransferase (PEMT)
5. PE-NMe(14:0/15:0) + S-Adenosylmethionine => S-Adenosylhomocysteine + PE-NMe2(14:0/15:0); catalyst: Phosphatidylethanolamine N-methyltransferase (PEMT); EC 2.1.1.71
6. PE-NMe2(14:0/15:0) + S-Adenosylmethionine => S-Adenosylhomocysteine + PC(14:0/15:0); catalyst: Phosphatidylethanolamine N-methyltransferase (PEMT); EC 2.1.1.71
7. Transport: PC(14:0/15:0) [Endoplasmic Reticulum Membrane] => PC(14:0/15:0) [Mitochondrial membrane]
8. Ethanolamine + Adenosine triphosphate => Adenosine diphosphate + Hydrogen Ion + O-Phosphoethanolamine; catalyst: Choline kinase alpha (CHKA); EC 2.7.1.82
9. Cytidine triphosphate + O-Phosphoethanolamine => CDP-Ethanolamine + Pyrophosphate; catalyst: Ethanolamine-phosphate cytidylyltransferase (PCYT2); EC 2.7.7.14
10. CDP-Ethanolamine + DG(14:0/15:0/0:0) => Cytidine monophosphate + PE(14:0/15:0); catalyst: Ethanolaminephosphotransferase 1 (SELENOI)
11. Choline + Adenosine triphosphate => Adenosine diphosphate + Phosphorylcholine; catalyst: Choline kinase alpha (CHKA)
12. Cytidine triphosphate + Phosphorylcholine => CDP-Choline + Pyrophosphate; catalyst: Ethanolamine-phosphate cytidylyltransferase (PCYT2); EC 2.7.7.15
13. DG(14:0/15:0/0:0) + CDP-Choline => Cytidine monophosphate + Hydrogen Ion + PC(14:0/15:0); catalyst: Ethanolaminephosphotransferase 1 (SELENOI)

Proteins
Phosphatidylethanolamine N-methyltransferase (PEMT, Q7YRH6); Phosphatidylserine decarboxylase proenzyme, mitochondrial (PISD, Q58DH2); Ethanolamine-phosphate cytidylyltransferase (PCYT2, Q5EA75); Choline kinase alpha (CHKA, F1MI39); Ethanolaminephosphotransferase 1 (SELENOI, Q17QM4)

Metabolites
Adenosine diphosphate; Adenosine triphosphate; CDP-Choline; CDP-Ethanolamine; Carbon dioxide; Choline; Cytidine monophosphate; Cytidine triphosphate; DG(14:0/15:0/0:0); Ethanolamine; Hydrogen Ion; O-Phosphoethanolamine; PC(14:0/15:0); PE(14:0/15:0); PE-NMe(14:0/15:0); PE-NMe2(14:0/15:0); PS(14:0/15:0); Phosphorylcholine; Pyrophosphate; S-Adenosylhomocysteine; S-Adenosylmethionine

Summary
Phosphatidylcholines (PC) are a class of phospholipids that incorporate a phosphocholine headgroup into a diacylglycerol backbone. They are the most abundant phospholipid in eukaryotic cell membranes and has both structural and signalling roles. In eukaryotes, there exist two phosphatidylcholine biosynthesis pathways: the Kennedy pathway and the methylation pathway. The Kennedy pathway begins with the direct phosphorylation of free choline into phosphocholine followed by conversion into CDP-choline and subsequently phosphatidylcholine. It is the major synthesis route in animals. The methylation pathway involves the 3 successive methylations of phosphatidylethanolamine to form phosphatidylcholine. The first reaction of the Kennedy pathway involves the cytosol-localized enzyme choline/ethanolamine kinase catalyzing the conversion of choline into phosphocholine. Second, choline-phosphate cytidylyltransferase, localized to the endoplasmic reticulum membrane, catalyzes the conversion of phosphocholine to CDP-choline. Last, choline/ethanolaminephosphotransferase catalyzes phosphatidylcholine biosynthesis from CDP-choline. It requires either magnesium or manganese ions as cofactors. A parallel Kennedy pathway forms phosphatidylethanolamine from ethanolamine - the only difference being a different enzyme, ethanolamine-phosphate cytidylyltransferase, catalyzing the second step. Phosphatidylethanolamine is also synthesized from phosphatidylserine in the mitochondrial membrane by phosphatidylserine decarboxylase. Phosphatidylethanolamine funnels into the methylation pathway in which phosphatidylethanolamine N-methyltransferase (PEMT) then catalyzes three sequential N-methylation steps to convert phosphatidylethanolamine to phosphatidylcholine. PEMT uses S-adenosyl-L-methionine as a methyl donor.

References
PMID 16305752, PMID 19393038, PMID 6859873